One subsystem of 240612_draft_model (AzizBenA/iABA974_SoF1_GEM), a genome-scale metabolic model of an organism or community that the file does not name: 3 reactions.
The model file names no subsystems; reactions are grouped by the subsystem or pathway that their identifiers have in BiGG, VMH, KEGG or MetaCyc, so a group may be only a fragment of its pathway.

1. 4 hydroxyproline epimerase
   Trans 4 Hydroxy L proline <=> Cis 4 Hydroxy D proline  (cytosol)

2. Cis 4 hydroxy D proline oxidase
   Cis 4 Hydroxy D proline + 2 Ferricytochrome c C42H52FeN8O6S2 => 1 pyrroline 4 hydroxy 2 carboxylate + 2 Ferrocytochrome c C42H53FeN8O6S2 + H+  (cytosol)

3. 1 Pyrroline 4 hydroxy 2 carboxylate aminohydrolase  decyclizing
   1 pyrroline 4 hydroxy 2 carboxylate + H2O + H+ => 2 5 Dioxopentanoate + Ammonium  (cytosol)

Subsystem: Alternate Carbon and Nitrogen source, Hydroxy proline metabolism